One subsystem of Streptococcus thermophilus CNRZ1066 SEED model (ModelSEED/ProjectNotebooks), a genome-scale metabolic model of Streptococcus thermophilus CNRZ1066: 4 reactions and 1 gene.

1. GTP 7,8-8,9-dihydrolase, EC 3.5.4.16
   H2O + GTP → Formamidopyrimidine nucleoside triphosphate  (cytosol)
   Genes: peg.1243

2. Formamidopyrimidine nucleoside triphosphate 7,8-8,9-dihydrolase, EC 3.5.4.16
   H2O + Formamidopyrimidine nucleoside triphosphate ⇌ Formate + H+ + 2,5-Diaminopyrimidine nucleoside triphosphate  (cytosol)
   Genes: peg.1243

3. GTP 7,8-8,9-dihydrolase, EC 3.5.4.16
   2,5-Diaminopyrimidine nucleoside triphosphate ⇌ 2,5-Diamino-6-(5'-triphosphoryl-3',4'-trihydroxy-2'-oxopentyl)- amino-4-oxopyrimidine  (cytosol)
   Genes: peg.1243

4. 2-Amino-4-hydroxy-6-(erythro-1,2,3-trihydroxypropyl), EC 3.5.4.16
   2,5-Diamino-6-(5'-triphosphoryl-3',4'-trihydroxy-2'-oxopentyl)- amino-4-oxopyrimidine → H2O + 7,8-Dihydroneopterin 3'-triphosphate  (cytosol)
   Genes: peg.1243

Subsystem: Pterin biosynthesis